iMG746.kb.fix (nidhi112000/iMG746): Cysteine and methionine metabolism
Organism: an organism or community that the file does not name
11 reactions and 14 genes.
The model file names no subsystems; reactions are grouped by the subsystem or pathway that their identifiers have in BiGG, VMH, KEGG or MetaCyc, so a group may be only a fragment of its pathway.

- Acetyl-CoA + L-Homoserine ⇌ O-Acetyl-L-homoserine + CoA in the cytosol. Acetyl-CoA:L-homoserine O-acetyltransferase (EC 2.3.1.31), encoded by MBAR_RS12890.
- O-Acetyl-L-homoserine + H2S → Acetate + H+ + Homocysteine in the cytosol. O-acetyl-L-homoserine:hydrogen sulfide S-(3-amino-3-carboxypropyl)transferase (EC 4.2.99.10, 2.5.1.49), encoded by MBAR_RS12885.
- O-Acetyl-L-serine + H2S ⇌ Acetate + L-Cysteine + H+ in the cytosol. O3-acetyl-L-serine:hydrogen-sulfide 2-amino-2-carboxyethyltransferase (EC 2.5.1.65, 2.5.1.47), encoded by MBAR_RS12860.
- L-Cysteine + H2O → H2S + NH3 + Pyruvate in the cytosol. L-Cysteine hydrogen-sulfide-lyase (deaminating; pyruvate-forming) (EC 4.4.1.8, 4.4.1.1), encoded by MBAR_RS16035.
- H2S + O-Succinyl-L-homoserine ⇌ H+ + Homocysteine + Succinate in the cytosol. O4-succinyl-L-homoserine:hydrogen sulfide S-(3-amino-3-carboxypropyl)transferase (EC 2.5.1.-, 2.5.1.48), encoded by MBAR_RS12885.
- 5-Methyltetrahydrofolate + Homocysteine → L-Methionine + Tetrahydrofolate in the cytosol. 5-Methyltetrahydrofolate:L-homocysteine S-methyltransferase (EC 2.1.1.13), encoded by MBAR_RS05510 and MBAR_RS05505.
- H2O + L-Methionine → 2-Oxobutyrate + MTTL + NH3 in the cytosol. L-methionine methanethiol-lyase (deaminating;2-oxobutanoate-forming) (EC 4.4.1.11), encoded by MBAR_RS16035.
- ATP + H2O + L-Methionine → S-Adenosyl-L-methionine + Phosphate + PPi in the cytosol. ATP:L-methionine S-adenosyltransferase (EC 2.5.1.6), encoded by MBAR_RS09895 and MBAR_RS07045.
- S-Adenosyl-homocysteine + H2O ⇌ Adenosine + Homocysteine in the cytosol. S-Adenosyl-L-homocysteine hydrolase (EC 3.3.1.1), encoded by MBAR_RS17250.
- Acetyl-CoA + L-Serine ⇌ O-Acetyl-L-serine + CoA in the cytosol. acetyl-CoA:L-serine O-acetyltransferase (EC 2.3.1.30), encoded by MBAR_RS12855 and MBAR_RS02595.
- 2-Oxoglutarate + L-Cysteate ⇌ 3-Sulfopyruvate + L-Glutamate in the cytosol. L-Cysteate:2-oxoglutarate aminotransferase (EC 2.6.1.1), encoded by MBAR_RS11055 and MBAR_RS16500 and MBAR_RS08245.